One subsystem of 33035.0 (lanl/friendlyNets), a genome-scale metabolic model of Blautia producta: 9 reactions and 8 genes.
The model file names no subsystems; reactions are grouped by the subsystem or pathway that their identifiers have in BiGG, VMH, KEGG or MetaCyc, so a group may be only a fragment of its pathway.

1. 5-methyltetrahydrofolate:NADP+ oxidoreductase, EC 1.5.1.20
   5-Methyltetrahydrofolate + NADP <-> 5-10-Methylenetetrahydrofolate + NADPH + H+  (cytosol)
   Genes: WP_018597547.1

2. 5,10-methylenetetrahydrofolate:NADP+ oxidoreductase, EC 1.5.1.5
   NADP + 5-10-Methylenetetrahydrofolate <-> 5-10-Methenyltetrahydrofolate + NADPH  (cytosol)
   Genes: WP_029468715.1

3. 5,10-Methenyltetrahydrofolate 5-hydrolase(decyclizing), EC 3.5.4.9
   H2O + 5-10-Methenyltetrahydrofolate <-> H+ + 10-Formyltetrahydrofolate  (cytosol)
   Genes: WP_029468715.1

4. 5-Formiminotetrahydrofolate ammonia-lyase (cyclizing), EC 4.3.1.4
   NH3 + 5-10-Methenyltetrahydrofolate -> 5-Formiminotetrahydrofolate + 2 H+  (cytosol)
   Genes: WP_130182047.1 or WP_115625348.1

5. rxn03005, EC 2.1.2.2
   N-Formyl-GAR + 2 H+ + Tetrahydrofolate <-> GAR + H2O + 5-10-Methenyltetrahydrofolate  (cytosol)
   Genes: WP_018596702.1

6. S-Aminomethyldihydrolipoylprotein:(6S)-tetrahydrofolate aminomethyltransferase (ammonia-forming), EC 2.1.2.10
   H2O + 5-10-Methenyltetrahydrofolate <-> 5-Formyltetrahydrofolate + H+  (cytosol)
   Genes: WP_242836450.1

7. Formate:tetrahydrofolate ligase (ADP-forming), EC 6.3.4.3
   ATP + Formate + Tetrahydrofolate -> ADP + Phosphate + 10-Formyltetrahydrofolate  (cytosol)
   Genes: WP_130179893.1

8. 5,6,7,8-Tetrahydrofolate:NADP+ oxidoreductase, EC 1.5.1.3
   NADP + Tetrahydrofolate <-> NADPH + H+ + Dihydrofolate  (cytosol)
   Genes: WP_130180699.1

9. Dihydrofolate:NADP+ oxidoreductase, EC 1.5.1.3
   Dihydrofolate + NADP <-> Folate + NADPH + H+  (cytosol)
   Genes: WP_130180699.1

Subsystem: One carbon pool by folate